Peptide metabolism in Bradyrhizobium japonicum USDA 6
Subsystem of AGORA 1.03 Bradyrhizobium japonicum USDA 6, a genome-scale metabolic model of Bradyrhizobium japonicum USDA 6. It holds 18 reactions and 4 genes.

1. Hydrolysis of L-alanyl-L-aspartate
   L-alanyl-L-aspartate + H2O ⇌ L-alanine + L-aspartate(1-)  (cytosol)
   Genes: (g.23376.CDS.3604 or g.23376.CDS.8377) or g.23376.CDS.5281 or g.23376.CDS.8392

2. Hydrolysis of L-alanyl-L-glutamine
   L-alanyl-L-glutamine + H2O ⇌ L-alanine + L-glutamine  (cytosol)
   Genes: (g.23376.CDS.3604 or g.23376.CDS.8377) or g.23376.CDS.5281 or g.23376.CDS.8392

3. Hydrolysis of L-alanyl-L-glutamate
   L-alanyl-L-glutamate + H2O ⇌ L-alanine + L-glutamate(1-)  (cytosol)
   Genes: (g.23376.CDS.8377 or g.23376.CDS.3604) or g.23376.CDS.5281 or g.23376.CDS.8392

4. Hydrolysis of L-alanylglycine
   L-alanylglycine + H2O ⇌ L-alanine + Glycine  (cytosol)
   Genes: (g.23376.CDS.3604 or g.23376.CDS.8377) or g.23376.CDS.5281 or g.23376.CDS.8392

5. Hydrolysis of L-alanyl-L-histidine
   L-alanyl-L-histidine + H2O ⇌ L-alanine + L-histidine  (cytosol)
   Genes: (g.23376.CDS.3604 or g.23376.CDS.8377) or g.23376.CDS.5281 or g.23376.CDS.8392

6. Hydrolysis of L-alanyl-L-leucine
   L-alanyl-L-leucine + H2O ⇌ L-alanine + L-leucine  (cytosol)
   Genes: (g.23376.CDS.3604 or g.23376.CDS.8377) or g.23376.CDS.5281 or g.23376.CDS.8392

7. Hydrolysis of L-alanyl-L-threonine
   L-alanyl-L-threonine + H2O ⇌ L-alanine + L-threonine  (cytosol)
   Genes: (g.23376.CDS.3604 or g.23376.CDS.8377) or g.23376.CDS.5281 or g.23376.CDS.8392

8. Hydrolysis of L-methionyl-L-alanine
   H2O + L-methionyl-L-alanine ⇌ L-alanine + L-methionine  (cytosol)
   Genes: (g.23376.CDS.3604 or g.23376.CDS.8377) or g.23376.CDS.5281 or g.23376.CDS.8392

9. Hydrolysis of Glycyl-L-methionine
   Glycyl-L-methionine + H2O ⇌ Glycine + L-methionine  (cytosol)
   Genes: (g.23376.CDS.8377 or g.23376.CDS.3604) or g.23376.CDS.5281 or g.23376.CDS.8392

10. Hydrolysis of Glycyl-L-asparagine
   Glycyl-L-asparagine + H2O ⇌ L-asparagine + Glycine  (cytosol)
   Genes: (g.23376.CDS.8377 or g.23376.CDS.3604) or g.23376.CDS.5281 or g.23376.CDS.8392

11. Hydrolysis of Glycyl-L-aspartate
   Glycyl-L-aspartate + H2O ⇌ L-aspartate(1-) + Glycine  (cytosol)
   Genes: (g.23376.CDS.8377 or g.23376.CDS.3604) or g.23376.CDS.5281 or g.23376.CDS.8392

12. Hydrolysis of Glycyl-L-glutamine
   Glycyl-L-glutamine + H2O ⇌ L-glutamine + Glycine  (cytosol)
   Genes: (g.23376.CDS.3604 or g.23376.CDS.8377) or g.23376.CDS.5281 or g.23376.CDS.8392

13. Hydrolysis of Glycyl-L-glutamate
   Glycyl-L-glutamate + H2O ⇌ L-glutamate(1-) + Glycine  (cytosol)
   Genes: (g.23376.CDS.3604 or g.23376.CDS.8377) or g.23376.CDS.5281 or g.23376.CDS.8392

14. Hydrolysis of Glycylleucine, EC 3.4.11.2
   Glycylleucine + H2O ⇌ Glycine + L-leucine  (cytosol)
   Genes: (g.23376.CDS.8377 or g.23376.CDS.3604) or g.23376.CDS.5281 or g.23376.CDS.8392

15. Hydrolysis of Glycylphenylalanine, EC 3.4.11.2, 3.4.13
   Glycylphenylalanine + H2O ⇌ Glycine + L-phenylalanine  (cytosol)
   Genes: (g.23376.CDS.8377 or g.23376.CDS.3604) or g.23376.CDS.5281 or g.23376.CDS.8392

16. Hydrolysis of Prolylglycine, EC 3.4.13.18
   Glycylproline + H2O ⇌ Glycine + L-proline  (cytosol)
   Genes: (g.23376.CDS.3604 or g.23376.CDS.8377) or g.23376.CDS.5281 or g.23376.CDS.8392

17. Hydrolysis of Glycyl-L-tyrosine
   Glycyl-L-tyrosine + H2O ⇌ Glycine + L-tyrosine  (cytosol)
   Genes: (g.23376.CDS.3604 or g.23376.CDS.8377) or g.23376.CDS.5281 or g.23376.CDS.8392

18. Gly-Cys aminopeptidase
   Gly-Cys + H2O → L-cysteine + Glycine  (cytosol)
   Genes: (g.23376.CDS.8377 or g.23376.CDS.3604) or g.23376.CDS.5281 or g.23376.CDS.8392

Genes: g.23376.CDS.3604, g.23376.CDS.8377, g.23376.CDS.5281, g.23376.CDS.8392